1111069.0 (lanl/friendlyNets): genome-scale metabolic model of Thermus sp. CCB_US3_UF1
File 1111069.0.xml in the GitHub repository lanl/friendlyNets.

The model has 1048 reactions, 1002 metabolites and 725 genes. Metabolites by compartment: cytosol 945, extracellular space 57.
The model file names no subsystems; reactions are grouped by the subsystem or pathway that their identifiers have in BiGG, VMH, KEGG or MetaCyc, so a group may be only a fragment of its pathway.

Subsystems (reactions, genes):
- Reactions with no subsystem: 209, 192
- Transport: 65, 124
- Purine metabolism: 61, 47
- Exchange and demand reactions: 60, 0
- Pyrimidine metabolism: 58, 31
- Fatty acid biosynthesis: 32, 19
- Porphyrin and chlorophyll metabolism: 28, 21
- Arginine and proline metabolism: 20, 20
- Valine, leucine and isoleucine degradation: 19, 20
- Cysteine and methionine metabolism: 18, 15
- Fatty acid elongation: 18, 9
- Glycine, serine and threonine metabolism: 18, 24
- Phenylalanine, tyrosine and tryptophan biosynthesis: 18, 18
- Lipopolysaccharide biosynthesis: 18, 1
- Folate biosynthesis: 17, 12
- Lysine biosynthesis: 17, 15
- Ubiquinone and other terpenoid-quinone biosynthesis: 17, 9
- Glycolysis / Gluconeogenesis: 16, 25
- Alanine, aspartate and glutamate metabolism: 15, 20
- Nicotinate and nicotinamide metabolism: 15, 17
- Citrate cycle (TCA cycle): 13, 13
- Terpenoid backbone biosynthesis: 13, 9
- Pentose phosphate pathway: 13, 12
- Pantothenate and CoA biosynthesis: 12, 8
- Valine, leucine and isoleucine biosynthesis: 11, 9
- Fatty Acid Degradation: 11, 15
- Histidine metabolism: 10, 11
- Riboflavin metabolism: 9, 5
- Thiamine metabolism: 9, 7
- Amino sugar and nucleotide sugar metabolism: 9, 8
- Starch and sucrose metabolism: 8, 9
- One carbon pool by folate: 8, 6
- biotin biosynthesis I: 8, 5
- Peptidoglycan biosynthesis: 7, 5
- Pyruvate metabolism: 7, 7
- Galactose metabolism: 7, 6
- molybdenum cofactor biosynthesis: 7, 6
- Phenylalanine metabolism: 6, 11
- Streptomycin biosynthesis: 6, 3
- Benzoate degradation: 5, 6
- Carotenoid biosynthesis: 5, 3
- Methane metabolism: 5, 5
- Tyrosine metabolism: 5, 5
- Glycerophospholipid metabolism: 5, 4
- Glyoxylate and dicarboxylate metabolism: 5, 5
- Propanoate metabolism: 4, 7
- Fructose and mannose metabolism: 4, 4
- Sulfur metabolism: 4, 9
- Biotin metabolism: 4, 1
- superpathway of chorismate metabolism: 4, 2
- beta-Alanine metabolism: 3, 3
- D-Glutamine and D-glutamate metabolism: 3, 3
- ubiquinol-8 biosynthesis (eukaryotic): 3, 0
- glycine biosynthesis II: 3, 0
- glycerol-3-phosphate to cytochrome bo oxidase electron transfer: 2, 1
- Inositol phosphate metabolism: 2, 1
- Carbon fixation in photosynthetic organisms: 2, 2
- Aminobenzoate degradation: 2, 2
- Glutathione metabolism: 2, 5
- adenosylcobalamin biosynthesis II (aerobic): 2, 1
- D-Alanine metabolism: 2, 2
- aerobic respiration I (cytochrome c): 2, 6
- Vitamin B6 metabolism: 2, 3
- Glycerolipid metabolism: 2, 3
- long-chain fatty acid activation: 2, 7
- bis(guanylyl molybdenum cofactor) biosynthesis: 2, 1
- Lipid A-core biosynthesis (E. coli K-12): 2, 0
- superpathway of fatty acid biosynthesis II (plant): 2, 0
- dissimilatory sulfate reduction II (to thiosulfate): 2, 0
- L-methionine biosynthesis I: 2, 0
- S-adenosyl-L-methionine cycle I: 1, 1
- Pentose and glucuronate interconversions: 1, 1
- (aminomethyl)phosphonate degradation: 1, 1
- poly(ribitol phosphate) wall teichoic acid biosynthesis I (B. subtilis): 1, 1
- Cyanoamino acid metabolism: 1, 1
- L-lysine biosynthesis I: 1, 1
- glycerol degradation I: 1, 1
- catechol degradation to beta-ketoadipate: 1, 1
- superoxide radicals degradation: 1, 1
- rubber biosynthesis: 1, 1
- Butanoate metabolism: 1, 8
- acetoin degradation: 1, 2
- ophiobolin F biosynthesis: 1, 1
- Synthesis and degradation of ketone bodies: 1, 1
- enterobacterial common antigen biosynthesis: 1, 1
- Carbon fixation pathways in prokaryotes: 1, 2
- superpathway of histidine, purine, and pyrimidine biosynthesis: 1, 1
- 9-decynoate biosynthesis: 1, 1
- sedoheptulose bisphosphate bypass: 1, 1
- thiamine diphosphate biosynthesis I (E. coli): 1, 1
- thiazole biosynthesis II (aerobic bacteria): 1, 1
- prenylated FMNH2 biosynthesis: 1, 1
- guanylyl molybdenum cofactor biosynthesis: 1, 1
- pyruvate fermentation to acetate and lactate I: 1, 3
- methylerythritol phosphate pathway I: 1, 1
- 4-hydroxyphenylacetate degradation: 1, 1
- cyanophycin metabolism: 1, 1
- superpathway of menaquinol-8 biosynthesis II: 1, 1
- lipoate biosynthesis and incorporation III (Bacillus): 1, 1
- glycogen degradation I: 1, 1
- Nitrogen metabolism: 1, 0
- Lysine degradation: 1, 0
- Tryptophan metabolism: 1, 0
- L-lysine degradation VII: 1, 0
- superpathway of (Kdo)2-lipid A biosynthesis: 1, 0
- pyridoxal 5'-phosphate biosynthesis II: 1, 0
- fatty acid elongation -- saturated: 1, 0
- superpathway of pentose and pentitol degradation: 1, 0
- mixed acid fermentation: 1, 0
- L-cysteine degradation II: 1, 0
- ATP biosynthesis: 1, 0

Biomass reaction biomass: 0.0311453 phosphatidylethanolamine dioctadecanoyl + 0.0311453 Phosphatidylglycerol dioctadecanoyl + 0.00280616 Mn2+ + 0.00280616 Co2+ + 0.0250106 core oligosaccharide lipid A + 0.00280616 Ca2+ + 0.0311453 Stearoylcardiolipin (B. subtilis) + 0.00280616 Calomide + 0.00280616 Tetrahydrofolate + 0.00280616 Ubiquinone-8 + 0.00280616 Heme + 0.00280616 Fe2+ + 0.0250106 Peptidoglycan polymer (n subunits) + 0.00280616 Menaquinone 8 + 0.00280616 Riboflavin + 0.00280616 NAD + 0.00280616 Siroheme + 40.1102 ATP + 0.219088 L-Glutamate + 0.0908319 UTP + 0.00280616 FMN + 0.00280616 Spermidine + 0.00280616 CoA + 0.00280616 Sulfate + 0.427934 L-Alanine + DNA replication + 0.00280616 Zn2+ + 0.211073 L-Threonine + 0.00280616 10-Formyltetrahydrofolate + 0.00280616 Pyridoxal phosphate + 0.00280616 BIOT + 0.00280616 ACP + 0.246697 L-Arginine + 0.00280616 S-Adenosyl-L-methionine + 0.0157642 TTP + Protein biosynthesis + 0.135407 GTP + 0.375389 L-Leucine + 0.00280616 GSH + 0.00280616 Cu2+ + 0.200831 L-Aspartate + 0.184355 L-Proline + 0.0841036 CTP + 0.00280616 2-Demethylmenaquinone 8 + 0.241799 L-Isoleucine + 0.219088 L-Glutamine + 0.00280616 NADP + 0.00280616 5-Methyltetrahydrofolate + 0.50987 Glycine + 0.154519 L-Phenylalanine + RNA transcription + 0.00280616 Putrescine + 0.0162769 dCTP + 0.200831 L-Asparagine + 0.127801 L-Methionine + 0.00280616 UDP-N-acetylglucosamine + 0.0157642 dATP + 0.00280616 Cl- + 0.352233 L-Valine + 0.0250106 Bactoprenyl diphosphate + 0.120677 L-Tyrosine + 0.0472019 L-Tryptophan + 0.0162769 dGTP + 0.00280616 fe3 + 0.0761465 L-Cysteine + 0.00280616 TPP + 0.0792636 L-Histidine + 35.5403 H2O + 0.00280616 FAD + 0.179456 L-Serine + 0.00280616 K+ + 0.285438 L-Lysine + 0.00280616 Mg => Biomass + 0.00280616 apo-ACP + 40 ADP + 40 H+ + 0.4846 PPi + 39.9972 Phosphate + 0.00280616 Dimethylbenzimidazole + 0.0250106 Peptidoglycan polymer (n-1 subunits) + 0.00280616 Cobinamide